AGORA2 Staphylococcus aureus subsp aureus 58 424: Reactions with no subsystem
Organism: Staphylococcus aureus subsp aureus 58 424
14 reactions and 19 genes.

1. ATP synthase (four protons for one ATP) (ATPS4), EC 3.6.3.14
   ADP [cytosol] + 4 H+ [extracellular space] + phosphate [cytosol] -> ATP [cytosol] + H2O [cytosol] + 3 H+ [cytosol]
   Genes: unknown gene and SCAG_RS18440 and SCAG_RS18435 and SCAG_RS18450 and unknown gene and SCAG_RS18455 and unknown gene and SCAG_RS18445 and unknown gene
   MetaNetX MNXR81785

2. cytochrome oxidase bd (ubiquinol-8: 2 protons) (CYTBD), EC 1.10.3.14
   2 H+ [cytosol] + 0.5 O2 [cytosol] + Ubiquinol-8 [cytosol] -> H2O [cytosol] + 2 H+ [extracellular space] + Ubiquinone-8 [cytosol]
   Genes: 585144.3.1903.peg or 585144.3.1904.peg
   MetaNetX MNXR55178

3. hydrogenase (ubiquinone-8: 2 protons) (HYD1), EC 1.12.99.6
   Hydrogen [cytosol] + 2 H+ [cytosol] + Ubiquinone-8 [cytosol] -> 2 H+ [extracellular space] + Ubiquinol-8 [cytosol]
   Genes: unknown genes and SCAG_RS13120 and unknown genes
   MetaNetX MNXR69266

4. NADH dehydrogenase (ubiquinone-8 ) (NADH5), EC 1.6.5.3
   H+ + NADH + Ubiquinone-8 -> NAD+ + Ubiquinol-8  (cytosol)
   Genes: (SCAG_RS12400 or SCAG_RS12415) or SCAG_RS10305
   MetaNetX MNXR83430

5. Nitrate reductase (Ubiquinol-8) (NO3R1), EC 1.7.99.4
   2 H+ [cytosol] + Nitrate [cytosol] + Ubiquinol-8 [cytosol] -> H2O [cytosol] + 2 H+ [extracellular space] + Nitrite [cytosol] + Ubiquinone-8 [cytosol]
   Genes: 585144.3.863_3.peg or 585144.3.864_4.peg or 585144.3.865_2.peg or 585144.3.866_1.peg
   MetaNetX MNXR55771

6. polyphosphate kinase (PPK2r)
   ATP + Diphosphate <-> ADP + triphosphate(5-)  (cytosol)

7. Cytochrome oxidase, proton pump (Menaquinol) (CYOmq), EC 1.10.3.12
   4 H+ [cytosol] + Menaquinol 8 [cytosol] + 0.5 O2 [cytosol] -> H2O [cytosol] + 4 H+ [extracellular space] + Menaquinone 8 [cytosol]
   Genes: 585144.3.1875_10.peg or 585144.3.1876_9.peg or 585144.3.1877_11.peg or 585144.3.1878_12.peg

8. NADH dehydrogenase (menaquinone-8 & 0 protons) (NADH10), EC 1.6.5.3
   H+ + Menaquinone 8 + NADH -> Menaquinol 8 + NAD+  (cytosol)
   Genes: (SCAG_RS12400 or SCAG_RS12415) or SCAG_RS10305
   MetaNetX MNXR83428

9. cytochrome oxidase bd (menaquinol-8: 2 protons) (CYTBD2), EC 1.10.3.12
   2 H+ [cytosol] + Menaquinol 8 [cytosol] + 0.5 O2 [cytosol] -> H2O [cytosol] + 2 H+ [extracellular space] + Menaquinone 8 [cytosol]
   Genes: 585144.3.1903.peg or 585144.3.1904.peg
   MetaNetX MNXR68616

10. bio1
   0.0079397 10-Formyltetrahydrofolate + 0.0079397 2-Demethylmenaquinone 8 + 0.0079397 5-Methyltetrahydrofolate + 0.0079397 acyl carrier protein + 0.0018061 Peptidoglycan polymer (n subunits) + 0.0079397 Adenosylcobalamin + 0.0018061 Anteisoheptadecanoyllipoteichoic acid (n=24), linked, unsubstituted + 0.0018061 Anteisoheptadecanoyllipoteichoic acid (n=24), linked, N-acetyl-D-glucosamine + 0.0018061 Anteisoheptadecanoyllipoteichoic acid (n=24), linked, D-alanine substituted + 0.0018061 Anteisoheptadecanoyllipoteichoic acid (n=24), linked, glucose substituted + 0.26756 L-alanine + 0.0079397 S-Adenosyl-L-methionine + 0.1934 L-arginine + 0.14833 L-asparagine + 0.14833 L-aspartate + 41.2914 ATP + 0.0079397 calcium(2+) + 0.0079397 Chloride + 0.0085871 cardiolipin (tetraoctadecanoyl, n-C18:0) + 0.0085871 cardiolipin (14-methyl-hexadecanoyl, anteiso-C17) + 0.0085871 cardiolipin (15-methyl-hexadecanoyl, iso-C17) + 0.0079397 CoA + 0.0079397 Co2+ + 0.026124 CTP + 0.0079397 Cu2+ + 0.056954 L-cysteine + 0.017874 dATP + 0.0090041 dCTP + 0.0090041 dGTP + DNA replication + 0.017874 dTTP + 0.0079397 FAD + 0.0079397 Fe2+ + 0.0079397 Fe3+ + 0.261 L-glutamine + 0.261 L-glutamate + 0.40933 Glycine + 0.0018061 glycerol teichoic acid (n=45), linked, unsubstituted + 0.0018061 glycerol teichoic acid (n=45), linked, D-ala substituted + 0.0018061 glycerol teichoic acid (n=45), linked, glucose substituted + 0.0079397 Reduced glutathione + 0.042403 GTP + 41.257 H+ + 0.081948 L-histidine + 0.0018061 Isoheptadecanoyllipoteichoic acid (n=24), linked, unsubstituted + 0.0018061 Isoheptadecanoyllipoteichoic acid (n=24), linked, N-acetyl-D-glucosamine + 0.0018061 Isoheptadecanoyllipoteichoic acid (n=24), linked, D-alanine substituted + 0.0018061 Isoheptadecanoyllipoteichoic acid (n=24), linked, glucose substituted + 0.27043 L-isoleucine + 0.0079397 potassium + 0.34746 L-leucine + 0.3237 L-lysine + 0.1135 L-methionine + 0.0079397 magnesium + 0.0079397 Mn2+ + 0.0079397 Menaquinone 8 + 0.0079397 NAD+ + 0.0079397 NADP+ + 0.0085871 phosphatidylethanolamine (dioctadecanoyl, n-C18:0) + 0.0085871 Phosphatidylethanolamine (14-methyl-hexadecanoyl, anteiso-C17) + 0.0085871 Phosphatidylethanolamine (15-methyl-hexadecanoyl, iso-C17) + 0.0085871 Phosphatidylglycerol (dioctadecanoyl, n-C18:0) + 0.0085871 Phosphatidylglycerol (14-methyl-hexadecanoyl, anteiso-C17) + 0.0085871 Phosphatidylglycerol (15-methyl-hexadecanoyl, iso-C17) + 0.17619 L-phenylalanine + 0.0079397 Protoheme + 0.16103 L-proline + Protein biosynthesis + 0.0079397 Putrescine + 0.0079397 Pyridoxal 5-phosphate + 0.0079397 Ubiquinone-8 + 0.0079397 Riboflavin + RNA transcription + 0.21675 L-serine + 0.0079397 Siroheme + 0.0079397 sulfate + 0.0079397 Spermidine + 0.0018061 Stearoyllipoteichoic acid (n=24), linked, unsubstituted + 0.0018061 Stearoyllipoteichoic acid (n=24), linked, N-acetyl-D-glucosamine + 0.0018061 Stearoyllipoteichoic acid (n=24), linked, D-alanine substituted + 0.0018061 Stearoyllipoteichoic acid (n=24), linked, glucose substituted + 0.0018061 minor teichoic acid (acetylgalactosamine glucose phosphate, n=30) + 0.001806 teichuronic acid (GlcA + GalNac, 45 repeating unit) + 0.0079397 5,6,7,8-Tetrahydrofolate + 0.0079397 Thiamine diphosphate + 0.18684 L-threonine + 0.054496 L-tryptophan + 0.11104 L-tyrosine + 0.0018061 Undecaprenyl diphosphate + 0.001806 UDP-D-glucuronate + 0.028225 UTP + 0.30772 L-valine + 0.0079397 Zinc -> 0.0072242 Peptidoglycan polymer (n-1 subunits) + 41.257 ADP + 0.0079397 apoprotein + Produced biomass + 0.0079397 Cobinamide + 0.0079397 5,6-Dimethylbenzimidazole + 45.354 H2O + 41.2491 phosphate + 0.1849 Diphosphate  (cytosol)

11. Nitrate reductase (Menaquinol-8) (NO3R2), EC 1.7.99.4
   2 H+ [cytosol] + Menaquinol 8 [cytosol] + Nitrate [cytosol] -> H2O [cytosol] + 2 H+ [extracellular space] + Menaquinone 8 [cytosol] + Nitrite [cytosol]
   Genes: 585144.3.863_3.peg or 585144.3.864_4.peg or 585144.3.865_2.peg or 585144.3.866_1.peg
   MetaNetX MNXR69545

12. Trimethylamine N-oxide reductase (menaquinol 8) (TMAOR1), EC 1.6.6.9
   H+ + Menaquinol 8 + Trimethylamine N-oxide -> H2O + Menaquinone 8 + trimethylamine  (cytosol)
   MetaNetX MNXR26708

13. NADH dehydrogenase (demethylmenaquinone-8 & 0 protons) (NADH9), EC 1.6.5.3
   2-Demethylmenaquinone 8 + H+ + NADH -> 2-Demethylmenaquinol 8 + NAD+  (cytosol)
   Genes: (SCAG_RS12415 or SCAG_RS12400) or SCAG_RS10305
   MetaNetX MNXR26765

14. Trimethylamine N-oxide reductase (demethylmenaquinol 8) (TMAOR2), EC 1.6.6.9
   2-Demethylmenaquinol 8 + H+ + Trimethylamine N-oxide -> 2-Demethylmenaquinone 8 + H2O + trimethylamine  (cytosol)
   MetaNetX MNXR26771